Nicotinate and nicotinamide metabolism in an organism or community that the file does not name
Subsystem of KEGGModel (opencobra/cobratoolbox), a genome-scale metabolic model of an organism or community that the file does not name. It holds 59 reactions.
The model file names no subsystems; reactions are grouped by the subsystem or pathway that their identifiers have in BiGG, VMH, KEGG or MetaCyc, so a group may be only a fragment of its pathway.

1. NAD+ glycohydrolase
   H2O + NAD+ <=> ncam + ADPribose C15H21N5O14P2  (cytosol)

2. NADP+ glycohydrolase
   H2O + NADP+ <=> ncam + ADPribose 2'-phosphate  (cytosol)

3. Nicotinamide amidohydrolase
   H2O + ncam <=> NH3 + nac  (cytosol)

4. nicotinate:NADP+ 6-oxidoreductase (hydroxylating)
   H2O + NADP+ + nac <=> H+ + 6-Hydroxynicotinate + NADPH  (cytosol)

5. 1,4,5,6-Tetrahydro-6-oxonicotinate:ferredoxin oxidoreductase
   Reducedferredoxin + 6-Hydroxynicotinate <=> Oxidizedferredoxin + 1,4,5,6-Tetrahydro-6-oxonicotinate  (cytosol)

6. 6-oxo-1,4,5,6-tetrahydronicotinate amidohydrolase
   2 H2O + 1,4,5,6-Tetrahydro-6-oxonicotinate <=> NH3 + 2-Formylglutarate  (cytosol)

7. (S)-2-hydroxymethylglutarate:NAD+ oxidoreductase
   H+ + NADH + 2-Formylglutarate <=> NAD+ + (S)-2-(Hydroxymethyl)glutarate  (cytosol)

8. rxn07776
   (S)-2-(Hydroxymethyl)glutarate <=> H2O + 2-Methyleneglutarate  (cytosol)

9. 2-methyleneglutarate carboxy-methylenemethylmutase
   2-Methyleneglutarate <=> Methylitaconate  (cytosol)

10. Methylitaconate delta2-delta3-isomerase
   Methylitaconate <=> Dimethylmaleic acid  (cytosol)

11. 2,3-Dimethylmalate hydro-lyase
   H2O + Dimethylmaleic acid <=> 2,3-Dimethylmalate  (cytosol)

12. 2,3-Dimethylmalate pyruvate-lyase
   2,3-Dimethylmalate <=> pyr + ppa  (cytosol)

13. 6-hydroxynicotinate:O2 oxidoreductase
   H2O + O2 + 6-Hydroxynicotinate <=> h2o2 + 2,6-Dihydroxynicotinate  (cytosol)

14. rxn07773
   H2O + O2 + 2,6-Dihydroxynicotinate <=> CO2 + for + Maleamate  (cytosol)

15. Pyrazinamidase
   NH3 + Maleate <=> H2O + Maleamate  (cytosol)

16. rxn07739
   O2 + 2,3,6-Trihydroxypyridine <=> CO2 + H+ + Maleamate  (cytosol)

17. N-Formyl maleate deformylase
   H2O + N-Formyl maleamic acid <=> for + Maleamate  (cytosol)

18. 6-hydroxynicotinic acid monooxygenase
   O2 + H+ + NADH + 6-Hydroxynicotinate <=> H2O + CO2 + NAD+ + 2,5-Dihydroxypyridine  (cytosol)

19. 2,5-dihydroxypyridine dioxygenase.
   O2 + 2,5-Dihydroxypyridine <=> N-Formyl maleamic acid  (cytosol)

20. S-Adenosyl-L-methionine:nicotinate N-methyltransferase
   amet + nac <=> S-Adenosyl-L-homocysteine + Gynesine  (cytosol)

21. S-Adenosyl-L-methionine:nicotinamide N-methyltransferase
   H+ + amet + ncam <=> S-Adenosyl-L-homocysteine + 1 Methylnicotinamide C7H9N2O  (cytosol)

22. Aldehyde:oxygen oxidoreductase
   H2O + O2 + 1 Methylnicotinamide C7H9N2O <=> h2o2 + H+ + 1-Methyl-4-pyridone-3-carboximide  (cytosol)

23. Aldehyde:oxygen oxidoreductase
   H2O + O2 + 1 Methylnicotinamide C7H9N2O <=> h2o2 + H+ + N'-Methyl-2-pyridone-5-carboxamide  (cytosol)

24. rxn11953
   ATP C10H12N5O13P3 + gly + nac <=> Diphosphate + AMP C10H12N5O7P + Nicotinurate  (cytosol)

25. Nicotinate D-ribonucleotide:pyrophosphate phosphoribosyltransferase
   Diphosphate + Nicotinate D-ribonucleotide <=> prpp + nac  (cytosol)

26. Nicotinate D-ribonucleoside:orthophosphate ribosyltransferase
   Phosphate + Nicotinate D-ribonucleoside <=> H+ + Ribose 1-phosphate + nac  (cytosol)

27. N-Ribosylnicotinamide:orthophosphate ribosyltransferase
   Phosphate + rnam <=> ncam + Ribose 1-phosphate  (cytosol)

28. Nicotinamide D-ribonucleotide phosphoribohydrolase
   H2O + NMN C11H14N2O8P <=> ncam + r5p  (cytosol)

29. Nicotinamide-nucleotide:pyrophosphate
   Diphosphate + NMN C11H14N2O8P <=> ncam + prpp  (cytosol)

30. N-Ribosylnicotinamide ribohydrolase
   H2O + rnam <=> ncam + rib-D  (cytosol)

31. Nicotinate-nucleotide:pyrophosphate phosphoribosyltransferase
   Diphosphate + CO2 + Nicotinate D-ribonucleotide <=> prpp + quln  (cytosol)

32. quinolinate synthase
   2 H2O + Phosphate + quln <=> iasp + dhap  (cytosol)

33. L-aspartate oxidase
   O2 + asp-L <=> h2o2 + iasp  (cytosol)

34. L-aspartate:NADP+ oxidoreductase (deaminating)
   NADP+ + asp-L <=> H+ + NADPH + iasp  (cytosol)

35. L-aspartate:NAD+ oxidoreductase (deaminating)
   NAD+ + asp-L <=> H+ + NADH + iasp  (cytosol)

36. rxn02053
   CO2 + H+ + Nicotine <=> nac + 1-Methylpyrrolinium  (cytosol)

37. NAD+ phosphohydrolase
   H2O + NAD+ <=> AMP C10H12N5O7P + NMN C11H14N2O8P  (cytosol)

38. ATP:nicotinamide-nucleotide adenylyltransferase
   ATP C10H12N5O13P3 + NMN C11H14N2O8P <=> Diphosphate + NAD+  (cytosol)

39. Nicotinamide-D-ribonucleotide amidohydrolase
   H2O + NMN C11H14N2O8P <=> NH3 + Nicotinate D-ribonucleotide  (cytosol)

40. Deamino-NAD+ nucleotidohydrolase
   H2O + dnad <=> AMP C10H12N5O7P + Nicotinate D-ribonucleotide  (cytosol)

41. ATP:nicotinamide-nucleotide adenylyltransferase
   ATP C10H12N5O13P3 + Nicotinate D-ribonucleotide <=> Diphosphate + dnad  (cytosol)

42. Deamino-NAD+:ammonia ligase (AMP-forming)
   ATP C10H12N5O13P3 + NH3 + dnad <=> Diphosphate + NAD+ + AMP C10H12N5O7P  (cytosol)

43. Deamido-NAD+:L-glutamine amido-ligase (AMP-forming)
   H2O + ATP C10H12N5O13P3 + L-Glutamine + dnad <=> Diphosphate + glu-L + NAD+ + AMP C10H12N5O7P  (cytosol)

44. Nicotinate D-ribonucleotide phosphohydrolase
   H2O + Nicotinate D-ribonucleotide <=> Phosphate + Nicotinate D-ribonucleoside  (cytosol)

45. rxn02401
   ADP C10H12N5O10P2 + Nicotinate D-ribonucleotide <=> ATP C10H12N5O13P3 + Nicotinate D-ribonucleoside  (cytosol)

46. Nicotinamide ribonucleotide phosphohydrolase
   H2O + NMN C11H14N2O8P <=> Phosphate + rnam  (cytosol)

47. ATP:N-ribosylnicotinamide 5'-phosphotransferase
   ATP C10H12N5O13P3 + rnam <=> ADP C10H12N5O10P2 + NMN C11H14N2O8P  (cytosol)

48. ATP:NAD+ 2'-phosphotransferase
   ATP C10H12N5O13P3 + NAD+ <=> ADP C10H12N5O10P2 + NADP+  (cytosol)

49. NADPH:NAD+ oxidoreductase (B-specific)
   NAD+ + NADPH <=> NADH + NADP+  (cytosol)

50. NADP phosphatase
   H2O + NADP+ <=> Phosphate + NAD+  (cytosol)

51. Nicotine:(acceptor) 6-oxidoreductase (hydroxylating)
   H2O + A + (R,S)-Nicotine <=> AH2 + (S)-6-Hydroxynicotine  (cytosol)

52. rxn07736
   H2O + A + (R,S)-Nicotine <=> AH2 + (R)-6-Hydroxynicotine  (cytosol)

53. (R)-6-hydroxynicotine:oxygen oxidoreductase
   H2O + O2 + (R)-6-Hydroxynicotine <=> h2o2 + 6-Hydroxypseudooxynicotine  (cytosol)

54. (S)-6-Hydroxynicotine:oxygen oxidoreductase
   H2O + O2 + (S)-6-Hydroxynicotine <=> h2o2 + 6-Hydroxypseudooxynicotine  (cytosol)

55. 6-hydroxypseudooxynicotinemonooxygenase
   O2 + 2 6-Hydroxypseudooxynicotine <=> 2 2,6-Dihydroxypseudooxynicotine  (cytosol)

56. 2,6-dihydroxypseudooxynicotinehydrolase
   H2O + 2,6-Dihydroxypseudooxynicotine <=> 2,6-Dihydroxypyridine + 4-Methylaminobutyrate  (cytosol)

57. 2,6-dihydroxypyridine,NADH:oxygen oxidoreductase (3-hydroxylating)
   O2 + H+ + NADH + 2,6-Dihydroxypyridine <=> H2O + NAD+ + 2,3,6-Trihydroxypyridine  (cytosol)

58. rxn12015
   2 O2 + 2 2,3,6-Trihydroxypyridine <=> 2 h2o2 + Blue pigment  (cytosol)

59. rxn07737
   2,6-Dihydroxypseudooxynicotine <=> H2O + 2,6-Dihydroxy-N-methylmyosmine  (cytosol)